1945966.0 (lanl/friendlyNets): Pyruvate metabolism
Organism: Akkermansia sp. UBA7090
6 reactions and 7 genes.
The model file names no subsystems; reactions are grouped by the subsystem or pathway that their identifiers have in BiGG, VMH, KEGG or MetaCyc, so a group may be only a fragment of its pathway.

1. oxaloacetate carboxy-lyase (pyruvate-forming) (rxn00162_c0), EC 1.1.1.38, 1.1.1.40, 4.1.1.112
   Oxaloacetate + H+ => CO2 + Pyruvate  (cytosol)
   Genes: WP_215436904.1 or WP_215434740.1

2. (R)-Lactate:NAD+ oxidoreductase (rxn00500_c0), EC 1.1.1.28
   D-Lactate + NAD <=> NADH + Pyruvate + H+  (cytosol)
   Genes: WP_215435549.1

3. ATP:pyruvate,phosphate phosphotransferase (rxn00151_c0), EC 2.7.9.1
   ATP + Phosphate + Pyruvate => PPi + AMP + Phosphoenolpyruvate + 2 H+  (cytosol)
   Genes: WP_215436542.1

4. Acetyl phosphate phosphohydrolase (rxn00227_c0), EC 3.6.1.7
   H2O + Acetylphosphate => Phosphate + Acetate + H+  (cytosol)
   Genes: WP_215435262.1

5. (S)-Malate:NADP+ oxidoreductase(oxaloacetate-decarboxylating) (rxn00161_c0), EC 1.1.1.40
   NADP + L-Malate => NADPH + CO2 + Pyruvate  (cytosol)
   Genes: WP_215433962.1

6. Acetyl-CoA:formate C-acetyltransferase (rxn00157_c0), EC 2.3.1.54
   Acetyl-CoA + Formate => CoA + Pyruvate  (cytosol)
   Genes: WP_215434913.1